585528.19 (emmamglass/Gardnerella_Pangenome): Aminobenzoate degradation
Organism: Gardnerella vaginalis ATCC 14018 = JCM 11026
4 reactions and 5 genes.
The model file names no subsystems; reactions are grouped by the subsystem or pathway that their identifiers have in BiGG, VMH, KEGG or MetaCyc, so a group may be only a fragment of its pathway.
Identifiers like vei:Veis_0353 are KEGG genes, often of other species, which seem to stand in for this genome's matching genes.

1. Acylamide aminohydrolase (rxn03869_c), EC 3.5.1.4
   Benzamide + H2O => Benzoate + NH3  (cytosol)
   Genes: vei:Veis_0353 or lagg:B0E33_10030

2. vanillin:NAD oxidoreductase (rxn03969_c), EC 1.2.1.67
   Vanillin + H2O + NAD <=> Vanillate + NADH + 2 H+  (cytosol)
   Genes: pstg:E8M01_18255 or phr:C6569_00880

3. nitrosobenzene:NADP+ oxidoreductase (rxn31962_c), EC 1.7.1.-
   Nitrobenzol + NADPH + H+ <=> Nitrosobenzene + H2O + NADP  (cytosol)
   Genes: ag:AAK26512

4. hydroxylaminobenzene:NADP+ oxidoreductase (rxn32220_c), EC 1.7.1.-
   NADPH + H+ + Nitrosobenzene <=> N-Hydroxyarylamine + NADP  (cytosol)
   Genes: ag:AAK26512

Genes: vei:Veis_0353, lagg:B0E33_10030, pstg:E8M01_18255, phr:C6569_00880, ag:AAK26512